Bacteroides fragilis YCH46 (cgj-tang/MAMBO_MCMC_run): Nucleotide Salvage Pathway
Organism: Bacteroides fragilis YCH46
63 reactions and 31 genes.
The model file names no subsystems; reactions are grouped by the subsystem or pathway that their identifiers have in BiGG, VMH, KEGG or MetaCyc, so a group may be only a fragment of its pathway.

- AMP + ATP <=> 2 ADP in the cytosol. adenylate kinase (EC 2.7.4.3), encoded by 6666666.58861.peg.1173 [g65].
- AMP + GTP <=> ADP + GDP in the cytosol. adentylate kinase (GTP) (EC 2.7.4.3), encoded by 6666666.58861.peg.1173 [g65].
- ADPribose + H2O => AMP + 2 H+ + alpha-D-Ribose 5-phosphate in the cytosol. ADPribose diphosphatase (EC 3.6.1.13), encoded by 6666666.58861.peg.4435 [g70].
- AMP + H2O => Adenine + alpha-D-Ribose 5-phosphate in the cytosol. AMP nucleosidase (EC 3.2.2.4), encoded by 6666666.58861.peg.2473 [g114].
- Adenine + 5-Phospho-alpha-D-ribose 1-diphosphate => AMP + Diphosphate in the cytosol. adenine phosphoribosyltransferase (EC 2.4.2.7), encoded by 6666666.58861.peg.147 [g71].
- Adenosine + phosphate <=> Adenine + alpha-D-Ribose 1-phosphate in the cytosol. purine-nucleoside phosphorylase (Adenosine) (EC 3.4.2.1), encoded by 6666666.58861.peg.1228 [g252] or 6666666.58861.peg.3567 [g253].
- 2-deoxyadenosine + phosphate <=> 2-Deoxy-D-ribose 1-phosphate + Adenine in the cytosol. purine-nucleoside phosphorylase (Deoxyadenosine) (EC 3.4.2.1), encoded by 6666666.58861.peg.1228 [g252] or 6666666.58861.peg.3567 [g253].
- Deoxyuridine + phosphate <=> 2-Deoxy-D-ribose 1-phosphate + uracil in the cytosol. deoxyuridine phosphorylase (EC 2.4.2.1, 2.4.2.2, 2.4.2.3), encoded by 6666666.58861.peg.1228 [g252] or 6666666.58861.peg.3567 [g253].
- Deoxyguanosine + phosphate <=> 2-Deoxy-D-ribose 1-phosphate + Guanine in the cytosol. purine-nucleoside phosphorylase (Deoxyguanosine) (EC 3.4.2.1), encoded by 6666666.58861.peg.1228 [g252] or 6666666.58861.peg.3567 [g253].
- Deoxyinosine + phosphate <=> 2-Deoxy-D-ribose 1-phosphate + Hypoxanthine in the cytosol. purine-nucleoside phosphorylase (Deoxyinosine) (EC 3.4.2.1), encoded by 6666666.58861.peg.1228 [g252] or 6666666.58861.peg.3567 [g253].
- Hypoxanthine + 5-Phospho-alpha-D-ribose 1-diphosphate => IMP + Diphosphate in the cytosol. hypoxanthine phosphoribosyltransferase (Hypoxanthine) (EC 2.4.2.8), encoded by 6666666.58861.peg.1172 [g348].
- H2O + IMP => Inosine + phosphate in the cytosol. 5'-nucleotidase (IMP) (EC 3.1.3.5), encoded by 6666666.58861.peg.621 [g487] or 6666666.58861.peg.620 [g488] or 6666666.58861.peg.3025 [g2] or 6666666.58861.peg.1871 [g3].
- Inosine + phosphate <=> Hypoxanthine + alpha-D-Ribose 1-phosphate in the cytosol. purine-nucleoside phosphorylase (Inosine) (EC 3.4.2.1), encoded by 6666666.58861.peg.1228 [g252] or 6666666.58861.peg.3567 [g253].
- Guanosine + phosphate <=> Guanine + alpha-D-Ribose 1-phosphate in the cytosol. purine-nucleoside phosphorylase (Guanosine) (EC 3.4.2.1), encoded by 6666666.58861.peg.1228 [g252] or 6666666.58861.peg.3567 [g253].
- Guanine + 5-Phospho-alpha-D-ribose 1-diphosphate => GMP + Diphosphate in the cytosol. guanine phosphoribosyltransferase (EC 2.4.2.8), encoded by 6666666.58861.peg.1172 [g348].
- ATP + GMP <=> ADP + GDP in the cytosol. guanylate kinase (GMP:ATP) (EC 2.7.4.8), encoded by 6666666.58861.peg.3830 [g225].
- GMP + H2O => Guanosine + phosphate in the cytosol. 5'-nucleotidase (GMP) (EC 3.1.3.5), encoded by 6666666.58861.peg.621 [g487] or 6666666.58861.peg.620 [g488] or 6666666.58861.peg.3025 [g2] or 6666666.58861.peg.1871 [g3].
- phosphate + xanthosine <=> alpha-D-Ribose 1-phosphate + Xanthine in the cytosol. purine-nucleoside phosphorylase (Xanthosine) (EC 3.4.2.1), encoded by 6666666.58861.peg.1228 [g252] or 6666666.58861.peg.3567 [g253].
- 5-Phospho-alpha-D-ribose 1-diphosphate + Xanthine => Diphosphate + Xanthosine 5'-phosphate in the cytosol. xanthine phosphoribosyltransferase (EC 2.4.2.22, 2.4.2.8), encoded by 6666666.58861.peg.1172 [g348] or 6666666.58861.peg.1748 [g686].
- H2O + Xanthosine 5'-phosphate => phosphate + xanthosine in the cytosol. 5'-nucleotidase (XMP) (EC 3.1.3.5), encoded by 6666666.58861.peg.621 [g487] or 6666666.58861.peg.620 [g488] or 6666666.58861.peg.3025 [g2] or 6666666.58861.peg.1871 [g3].
- 5-Phospho-alpha-D-ribose 1-diphosphate + uracil => Diphosphate + UMP in the cytosol. uracil phosphoribosyltransferase (EC 2.4.2.9), encoded by 6666666.58861.peg.4591 [g680].
- H2O + UMP => phosphate + Uridine in the cytosol. 5'-nucleotidase (UMP) (EC 3.1.3.5), encoded by 6666666.58861.peg.621 [g487] or 6666666.58861.peg.620 [g488] or 6666666.58861.peg.3025 [g2] or 6666666.58861.peg.1871 [g3].
- ATP + Uridine => ADP + H+ + UMP in the cytosol. uridine kinase (ATP:Uridine) (EC 2.7.1.48), encoded by 6666666.58861.peg.3288 [g210] or 6666666.58861.peg.4495 [g211].
- ATP + UMP <=> ADP + UDP in the cytosol. UMP kinase (EC 2.7.4.14, 2.7.4.22, 2.7.4.4), encoded by 295405.11.peg.704 [g679].
- GTP + Uridine => GDP + H+ + UMP in the cytosol. uridine kinase (GTP:Uridine) (EC 2.7.1.48), encoded by 6666666.58861.peg.3288 [g210] or 6666666.58861.peg.4495 [g211].
- ATP + CMP <=> ADP + CDP in the cytosol. cytidylate kinase (CMP) (EC 2.7.4.14, 2.7.4.25), encoded by 6666666.58861.peg.3869 [g212] or 6666666.58861.peg.3928 [g213].
- ATP + CDP <=> ADP + CTP in the cytosol. nucleoside-diphosphate kinase (ATP:CDP) (EC 3.6.1.6), encoded by 6666666.58861.peg.4094 [g477].
- CTP + Reduced thioredoxin => dCTP + H2O + Oxidized thioredoxin in the cytosol. ribonucleoside-triphosphate reductase (CTP) (EC 1.17.4.2), encoded by 6666666.58861.peg.3814 [g582].
- ATP + dCDP <=> ADP + dCTP in the cytosol. nucleoside-diphosphate kinase (ATP:dCDP) (EC 2.7.4.6), encoded by 6666666.58861.peg.4094 [g477].
- CDP + Reduced thioredoxin => dCDP + H2O + Oxidized thioredoxin in the cytosol. ribonucleoside-diphosphate reductase (CDP) (EC 1.7.14.1), encoded by 6666666.58861.peg.2777 [g580] or 6666666.58861.peg.2776 [g581].
- ATP + dCMP <=> ADP + dCDP in the cytosol. cytidylate kinase (dCMP) (EC 2.7.4.14), encoded by 6666666.58861.peg.3869 [g212] or 6666666.58861.peg.3928 [g213].
- ATP + dGMP <=> ADP + dGDP in the cytosol. deoxyguanylate kinase (dGMP:ATP) (EC 1.14.99.25), encoded by 6666666.58861.peg.3830 [g225].
- ATP + dGDP <=> ADP + dGTP in the cytosol. Nucleoside-diphosphate kinase (ATP:dGDP) (EC 2.7.4.6), encoded by 6666666.58861.peg.4094 [g477].
- ATP + GDP <=> ADP + GTP in the cytosol. nucleoside-diphosphate kinase (ATP:GDP) (EC 3.4.13.3), encoded by 6666666.58861.peg.4094 [g477].
- ATP + UDP <=> ADP + UTP in the cytosol. nucleoside-diphosphate kinase (ATP:UDP) (EC 3.6.1.6), encoded by 295405.11.peg.3806 [g478].
- Reduced thioredoxin + UTP => dUTP + H2O + Oxidized thioredoxin in the cytosol. ribonucleoside-triphosphate reductase (UTP) (EC 1.17.4.2), encoded by 6666666.58861.peg.3814 [g582].
- dUTP + H2O => dUMP + H+ + Diphosphate in the cytosol. dUTP diphosphatase (EC 3.6.1.-, 3.6.1.23, 3.6.1.9), encoded by 6666666.58861.peg.383 [g254].
- dUMP + H2O => Deoxyuridine + phosphate in the cytosol. 5'-nucleotidase (dUMP) (EC 3.1.3.5), encoded by 6666666.58861.peg.621 [g487] or 6666666.58861.peg.620 [g488] or 6666666.58861.peg.3025 [g2] or 6666666.58861.peg.1871 [g3] or 6666666.58861.peg.829 [g489].
- ATP + Deoxyuridine => ADP + dUMP + H+ in the cytosol. deoxyuridine kinase (ATP:Deoxyuridine) (EC 2.7.1.21), encoded by 6666666.58861.peg.716 [g251].
- dUMP + 5,10-Methylenetetrahydrofolate => 7,8-Dihydrofolate + dTMP in the cytosol. thymidylate synthase (EC 2.1.1.45), encoded by 6666666.58861.peg.3857 [g639].
- ATP + dTMP => ADP + dTDP in the cytosol. dTMP kinase (EC 1.4.3.3), no gene assigned.
- ATP + dTDP <=> ADP + dTTP in the cytosol. nucleoside-diphosphate kinase (ATP:dTDP) (EC 3.6.1.6), encoded by 6666666.58861.peg.4094 [g477].
- dTMP + H2O => phosphate + Thymidine in the cytosol. 5'-nucleotidase (dTMP) (EC 3.1.3.5), encoded by 6666666.58861.peg.621 [g487] or 6666666.58861.peg.620 [g488] or 6666666.58861.peg.3025 [g2] or 6666666.58861.peg.1871 [g3].
- ATP + Thymidine => ADP + dTMP + H+ in the cytosol. thymidine kinase (ATP:thymidine) (EC 2.7.1.145, 2.7.1.21), encoded by 6666666.58861.peg.716 [g251].
- ATP + dUDP <=> ADP + dUTP in the cytosol. Nucleoside-diphosphate kinase (ATP:dUDP) (EC 2.7.4.6), encoded by 6666666.58861.peg.4094 [g477].
- ATP + H+ + Nicotinate D-ribonucleotide => Deamino-NAD+ + Diphosphate in the cytosol. nicotinate-nucleotide adenylyltransferase (EC 2.7.7.18), encoded by 6666666.58861.peg.3831 [g479].
- dCMP + H2O => Deoxycytidine + phosphate in the cytosol. 5'-nucleotidase (dCMP) (EC 3.1.3.5), encoded by 6666666.58861.peg.621 [g487] or 6666666.58861.peg.620 [g488] or 6666666.58861.peg.3025 [g2] or 6666666.58861.peg.1871 [g3].
- Deoxycytidine + H2O + H+ => Deoxyuridine + Ammonium in the cytosol. deoxycytidine deaminase (EC 3.5.4.14), encoded by 6666666.58861.peg.1557 [g209].
- CMP + H2O => Cytidine + phosphate in the cytosol. 5'-nucleotidase (CMP) (EC 3.1.3.5), encoded by 6666666.58861.peg.621 [g487] or 6666666.58861.peg.620 [g488] or 6666666.58861.peg.3025 [g2] or 6666666.58861.peg.1871 [g3].
- Cytidine + H2O + H+ => Ammonium + Uridine in the cytosol. cytidine deaminase (EC 3.5.4.5), encoded by 6666666.58861.peg.1557 [g209].
- ATP + Cytidine => ADP + CMP + H+ in the cytosol. ATPcytidine 5-phosphotransferase (EC 2.7.1.213, 2.7.1.48), encoded by 6666666.58861.peg.3288 [g210] or 6666666.58861.peg.4495 [g211].
- Cytidine + GTP => CMP + GDP + H+ in the cytosol. cytidine kinase (GTP) (EC 2.7.1.48), encoded by 6666666.58861.peg.3288 [g210] or 6666666.58861.peg.4495 [g211].
- dAMP(2-) + H2O => 2-deoxyadenosine + phosphate in the cytosol. 5'-nucleotidase (dAMP) (EC 3.1.3.5), encoded by 6666666.58861.peg.621 [g487] or 6666666.58861.peg.620 [g488] or 6666666.58861.peg.3025 [g2] or 6666666.58861.peg.1871 [g3].
- 2-deoxyadenosine + H2O + H+ => Deoxyinosine + Ammonium in the cytosol. Deoxyadenosine deaminase (EC 3.5.4.4), encoded by 6666666.58861.peg.3969 [g59].
- AMP + H2O => Adenosine + phosphate in the cytosol. 5'-nucleotidase (AMP) (EC 3.1.3.5), encoded by 6666666.58861.peg.621 [g487] or 6666666.58861.peg.620 [g488] or 6666666.58861.peg.3025 [g2] or 6666666.58861.peg.1871 [g3].
- Adenosine + H2O + H+ => Inosine + Ammonium in the cytosol. Adenosine deaminase (EC 3.5.4.4), encoded by 6666666.58861.peg.3969 [g59].
- dGMP + H2O => Deoxyguanosine + phosphate in the cytosol. 5'-nucleotidase (dGMP) (EC 3.1.3.5), encoded by 6666666.58861.peg.621 [g487] or 6666666.58861.peg.620 [g488] or 6666666.58861.peg.3025 [g2] or 6666666.58861.peg.1871 [g3].
- ADP + Reduced thioredoxin => dADP + H2O + Oxidized thioredoxin in the cytosol. ribonucleoside-diphosphate reductase (ADP) (EC 1.7.14.1), encoded by 6666666.58861.peg.2777 [g580] or 6666666.58861.peg.2776 [g581].
- ATP + dADP <=> ADP + dATP in the cytosol. Nucleoside-diphosphate kinase (ATP:dADP) (EC 2.7.4.6), encoded by 6666666.58861.peg.4094 [g477].
- GDP + Reduced thioredoxin => dGDP + H2O + Oxidized thioredoxin in the cytosol. ribonucleoside-diphosphate reductase (GDP) (EC 1.7.14.1), encoded by 6666666.58861.peg.2777 [g580] or 6666666.58861.peg.2776 [g581].
- Reduced thioredoxin + UDP => dUDP + H2O + Oxidized thioredoxin in the cytosol. ribonucleoside-diphosphate reductase (UDP) (EC 1.7.14.1), encoded by 6666666.58861.peg.2777 [g580] or 6666666.58861.peg.2776 [g581].
- ATP + Reduced thioredoxin => dATP + H2O + Oxidized thioredoxin in the cytosol. ribonucleoside-triphosphate reductase (ATP) (EC 1.17.4.2), encoded by 6666666.58861.peg.3814 [g582].
- GTP + Reduced thioredoxin => dGTP + H2O + Oxidized thioredoxin in the cytosol. ribonucleoside-triphosphate reductase (GTP) (EC 1.17.4.2), encoded by 6666666.58861.peg.3814 [g582].